One subsystem of Model Exported from COBRA Toolbox (bnsb-lab-iith/NAViFluX), a genome-scale metabolic model of an organism or community that the file does not name: 60 reactions and 8 genes.

reaction | equation | compartment | EC | gene rule | PMID
(3R)-3-Hydroxyoctanoyl-[acyl-carrier protein] <=> trans-Oct-2-enoyl-[acp] + H2O | (3R)-3-Hydroxyoctanoyl-[acyl-carrier protein] <=> H2O + trans-Oct-2-enoyl-[acp] | cytosol | - | CNAG_02099 or CNAG_02099 | -
Octanoyl-[acp] + NADP+ => trans-Oct-2-enoyl-[acp] + NADPH + H+ | NADPH + H+ + trans-Oct-2-enoyl-[acp] => NADP+ + Octanoyl-[acp] | cytosol | - | CNAG_03754 or CNAG_02099 | -
Octanoyl-[acp] + Malonyl-[acyl-carrier protein] => 3-Oxodecanoyl-[acp] + CO2 + Acyl-carrier protein | Malonyl-[acyl-carrier protein] + Octanoyl-[acp] => CO2 + Acyl-carrier protein + 3-Oxodecanoyl-[acp] | cytosol | - | CNAG_02099 | -
Octadecanoyl-[acyl-carrier protein] + H2O <=> Acyl-carrier protein + Octadecanoic acid | H2O + Octadecanoyl-[acyl-carrier protein] <=> Acyl-carrier protein + Octadecanoic acid | cytosol | - | CNAG_02099 | -
Decanoyl-[acp] + H2O <=> Acyl-carrier protein + Decanoic acid | H2O + Decanoyl-[acp] <=> Acyl-carrier protein + Decanoic acid | cytosol | - | - | -
Hexadecanoyl-[acp] + CoA <=> Palmitoyl-CoA + Acyl-carrier protein | CoA + Hexadecanoyl-[acp] <=> Palmitoyl-CoA + Acyl-carrier protein | cytosol | - | CNAG_02099 | -
Malonyl-CoA + Acyl-carrier protein <=> CoA + Malonyl-[acyl-carrier protein] | Malonyl-CoA + Acyl-carrier protein <=> CoA + Malonyl-[acyl-carrier protein] | cytosol | - | CNAG_02099 or CNAG_02099 | -
Butyryl-[acp] + Malonyl-[acyl-carrier protein] => 3-Oxohexanoyl-[acp] + CO2 + Acyl-carrier protein | Malonyl-[acyl-carrier protein] + Butyryl-[acp] => CO2 + Acyl-carrier protein + 3-Oxohexanoyl-[acp] | cytosol | - | CNAG_02099 | -
Tetradecanoyl-[acp] + H2O <=> Acyl-carrier protein + Tetradecanoic acid | H2O + Tetradecanoyl-[acp] <=> Acyl-carrier protein + Tetradecanoic acid | cytosol | - | CNAG_02099 | -
Hexadecenoyl-[acyl-carrier protein] + H2O <=> Acyl-carrier protein + (9Z)-Hexadecenoic acid | H2O + Hexadecenoyl-[acyl-carrier protein] <=> Acyl-carrier protein + (9Z)-Hexadecenoic acid | cytosol | - | CNAG_02099 | -
Long-chain acyl-[acyl-carrier protein] + H2O <=> Acyl-carrier protein + Long-chain fatty acid | H2O + Long-chain acyl-[acyl-carrier protein] <=> Acyl-carrier protein + Long-chain fatty acid | cytosol | - | CNAG_02099 | -
Oleoyl-[acyl-carrier protein] + H2O <=> Acyl-carrier protein + (9Z)-Octadecenoic acid | H2O + Oleoyl-[acyl-carrier protein] <=> Acyl-carrier protein + (9Z)-Octadecenoic acid | cytosol | - | CNAG_02099 | -
Acetyl-CoA + Acyl-carrier protein <=> CoA + Acetyl-[acyl-carrier protein] | Acetyl-CoA + Acyl-carrier protein <=> CoA + Acetyl-[acyl-carrier protein] | cytosol | - | CNAG_02099 | -
Acetyl-[acyl-carrier protein] + Malonyl-[acyl-carrier protein] => Acetoacetyl-[acp] + CO2 + Acyl-carrier protein | Malonyl-[acyl-carrier protein] + Acetyl-[acyl-carrier protein] => CO2 + Acyl-carrier protein + Acetoacetyl-[acp] | cytosol | - | CNAG_02099 | -
Octanoyl-[acp] + H2O <=> Acyl-carrier protein + Octanoic acid | H2O + Octanoyl-[acp] <=> Acyl-carrier protein + Octanoic acid | cytosol | - | - | -
Hexadecanoyl-[acp] + H2O <=> Acyl-carrier protein + Hexadecanoic acid | H2O + Hexadecanoyl-[acp] <=> Acyl-carrier protein + Hexadecanoic acid | cytosol | - | CNAG_02099 | -
Hexadecanoyl-[acp] + Malonyl-[acyl-carrier protein] <=> 3-Oxostearoyl-[acp] + Acyl-carrier protein + CO2 | Malonyl-[acyl-carrier protein] + Hexadecanoyl-[acp] <=> CO2 + Acyl-carrier protein + 3-Oxostearoyl-[acp] | cytosol | - | CNAG_03080 | -
Dodecanoyl-[acyl-carrier protein] + H2O <=> Acyl-carrier protein + Dodecanoic acid | H2O + Dodecanoyl-[acyl-carrier protein] <=> Acyl-carrier protein + Dodecanoic acid | cytosol | - | CNAG_02099 | -
3-Oxostearoyl-[acp] + NADPH + H+ <=> (R)-3-Hydroxyoctadecanoyl-[acp] + NADP+ | NADPH + H+ + 3-Oxostearoyl-[acp] <=> NADP+ + (R)-3-Hydroxyoctadecanoyl-[acp] | cytosol | - | CNAG_00126 or CNAG_04553 | -
(R)-3-Hydroxyoctadecanoyl-[acp] <=> (2E)-Octadecenoyl-[acp] + H2O | (R)-3-Hydroxyoctadecanoyl-[acp] <=> H2O + (2E)-Octadecenoyl-[acp] | cytosol | - | CNAG_02099 | -
(2E)-Octadecenoyl-[acp] + NADH + H+ <=> Octadecanoyl-[acyl-carrier protein] + NAD+ | NADH + H+ + (2E)-Octadecenoyl-[acp] <=> NAD+ + Octadecanoyl-[acyl-carrier protein] | cytosol | - | CNAG_02099 | -
ATP + Hexadecanoic acid + CoA => AMP + Palmitoyl-CoA + Diphosphate | ATP + CoA + Hexadecanoic acid => Diphosphate + AMP + Palmitoyl-CoA | cytosol | - | CNAG_03019 or CNAG_04485 | -
(3R)-3-Hydroxybutanoyl-[acyl-carrier protein] + NADP+ <=> Acetoacetyl-[acp] + NADPH + H+ | NADP+ + (3R)-3-Hydroxybutanoyl-[acyl-carrier protein] <=> NADPH + H+ + Acetoacetyl-[acp] | cytosol | - | CNAG_02099 or CNAG_04553 or CNAG_00126 | -
(R)-3-Hydroxyhexanoyl-[acp] + NADP+ <=> 3-Oxohexanoyl-[acp] + NADPH + H+ | NADP+ + (R)-3-Hydroxyhexanoyl-[acp] <=> NADPH + H+ + 3-Oxohexanoyl-[acp] | cytosol | - | CNAG_04553 or CNAG_02099 or CNAG_00126 | -
Decanoyl-[acp] + Malonyl-[acyl-carrier protein] => 3-Oxododecanoyl-[acp] + CO2 + Acyl-carrier protein | Malonyl-[acyl-carrier protein] + Decanoyl-[acp] => CO2 + Acyl-carrier protein + 3-Oxododecanoyl-[acp] | cytosol | - | CNAG_02099 | -
(R)-3-Hydroxydodecanoyl-[acp] + NADP+ <=> 3-Oxododecanoyl-[acp] + NADPH + H+ | NADP+ + (R)-3-Hydroxydodecanoyl-[acp] <=> NADPH + H+ + 3-Oxododecanoyl-[acp] | cytosol | - | CNAG_00126 or CNAG_02099 or CNAG_04553 | -
Hexanoyl-[acp] + Malonyl-[acyl-carrier protein] => 3-Oxooctanoyl-[acp] + CO2 + Acyl-carrier protein | Malonyl-[acyl-carrier protein] + Hexanoyl-[acp] => CO2 + Acyl-carrier protein + 3-Oxooctanoyl-[acp] | cytosol | - | CNAG_02099 | -
(3R)-3-Hydroxyoctanoyl-[acyl-carrier protein] + NADP+ <=> 3-Oxooctanoyl-[acp] + NADPH + H+ | NADP+ + (3R)-3-Hydroxyoctanoyl-[acyl-carrier protein] <=> NADPH + H+ + 3-Oxooctanoyl-[acp] | cytosol | - | CNAG_02099 or CNAG_00126 or CNAG_04553 | -
Tetradecanoyl-[acp] + Malonyl-[acyl-carrier protein] => 3-Oxohexadecanoyl-[acp] + CO2 + Acyl-carrier protein | Malonyl-[acyl-carrier protein] + Tetradecanoyl-[acp] => CO2 + Acyl-carrier protein + 3-Oxohexadecanoyl-[acp] | cytosol | - | CNAG_02099 | -
(3R)-3-Hydroxypalmitoyl-[acyl-carrier protein] + NADP+ <=> 3-Oxohexadecanoyl-[acp] + NADPH + H+ | NADP+ + (3R)-3-Hydroxypalmitoyl-[acyl-carrier protein] <=> NADPH + H+ + 3-Oxohexadecanoyl-[acp] | cytosol | - | CNAG_00126 or CNAG_04553 or CNAG_02099 | -
Dodecanoyl-[acyl-carrier protein] + Malonyl-[acyl-carrier protein] => 3-Oxotetradecanoyl-[acp] + CO2 + Acyl-carrier protein | Malonyl-[acyl-carrier protein] + Dodecanoyl-[acyl-carrier protein] => CO2 + Acyl-carrier protein + 3-Oxotetradecanoyl-[acp] | cytosol | - | CNAG_02099 | -
(3R)-3-Hydroxytetradecanoyl-[acyl-carrier protein] + NADP+ <=> 3-Oxotetradecanoyl-[acp] + NADPH + H+ | NADP+ + (3R)-3-Hydroxytetradecanoyl-[acyl-carrier protein] <=> NADPH + H+ + 3-Oxotetradecanoyl-[acp] | cytosol | - | CNAG_02099 or CNAG_00126 or CNAG_04553 | -
NADP+ + (3R)-3-Hydroxydecanoyl-[acyl-carrier protein] <=> NADPH + H+ + 3-Oxodecanoyl-[acp] | NADP+ + (3R)-3-Hydroxydecanoyl-[acyl-carrier protein] <=> NADPH + H+ + 3-Oxodecanoyl-[acp] | cytosol | - | CNAG_00126 or CNAG_02099 or CNAG_04553 | -
Octanoyl-[acp] + NAD+ => trans-Oct-2-enoyl-[acp] + NADH + H+ | NADH + H+ + trans-Oct-2-enoyl-[acp] => NAD+ + Octanoyl-[acp] | cytosol | - | CNAG_02099 | -
(3R)-3-Hydroxyacyl-[acyl-carrier protein] + NADP+ <=> 3-Oxoacyl-[acyl-carrier protein] + NADPH + H+ | NADP+ + (3R)-3-Hydroxyacyl-[acyl-carrier protein] <=> NADPH + H+ + 3-Oxoacyl-[acyl-carrier protein] | cytosol | - | CNAG_00126 or CNAG_04553 | -
ATP + HCO3- + Acetyl-CoA + H+ => Orthophosphate + ADP + Malonyl-CoA | ATP + Acetyl-CoA + H+ + HCO3- => ADP + Orthophosphate + Malonyl-CoA | cytosol | - | CNAG_05759 | -
2 NADPH + Acetyl-CoA + Malonyl-CoA + 2 H+ <=> Long-chain acyl-CoA + H2O + 2 NADP+ + CO2 + CoA | 2 NADPH + Acetyl-CoA + 2 H+ + Malonyl-CoA <=> H2O + 2 NADP+ + CoA + CO2 + Long-chain acyl-CoA | cytosol | - | CNAG_02099 | -
ATP + CoA + Fatty acid => Diphosphate + AMP + Acyl-CoA | ATP + CoA + Fatty acid => Diphosphate + AMP + Acyl-CoA | cytosol | - | CNAG_04485 or CNAG_03019 | -
(3R)-3-Hydroxyacyl-[acyl-carrier protein] <=> trans-2,3-Dehydroacyl-[acyl-carrier protein] + H2O | (3R)-3-Hydroxyacyl-[acyl-carrier protein] <=> H2O + trans-2,3-Dehydroacyl-[acyl-carrier protein] | cytosol | - | CNAG_02099 | -
Acyl-[acyl-carrier protein] + NADP+ <=> trans-2,3-Dehydroacyl-[acyl-carrier protein] + NADPH + H+ | NADP+ + Acyl-[acyl-carrier protein] <=> NADPH + H+ + trans-2,3-Dehydroacyl-[acyl-carrier protein] | cytosol | - | CNAG_03754 | -
(3R)-3-Hydroxybutanoyl-[acyl-carrier protein] <=> But-2-enoyl-[acyl-carrier protein] + H2O | (3R)-3-Hydroxybutanoyl-[acyl-carrier protein] <=> H2O + But-2-enoyl-[acyl-carrier protein] | cytosol | - | CNAG_02099 or CNAG_02099 | -
Butyryl-[acp] + NADP+ => But-2-enoyl-[acyl-carrier protein] + NADPH + H+ | NADPH + H+ + But-2-enoyl-[acyl-carrier protein] => NADP+ + Butyryl-[acp] | cytosol | - | CNAG_03754 or CNAG_02099 | -
Butyryl-[acp] + NAD+ => But-2-enoyl-[acyl-carrier protein] + NADH + H+ | NADH + H+ + But-2-enoyl-[acyl-carrier protein] => NAD+ + Butyryl-[acp] | cytosol | - | CNAG_02099 | -
(R)-3-Hydroxyhexanoyl-[acp] <=> trans-Hex-2-enoyl-[acp] + H2O | (R)-3-Hydroxyhexanoyl-[acp] <=> H2O + trans-Hex-2-enoyl-[acp] | cytosol | - | CNAG_02099 or CNAG_02099 | -
Hexanoyl-[acp] + NADP+ => trans-Hex-2-enoyl-[acp] + NADPH + H+ | NADPH + H+ + trans-Hex-2-enoyl-[acp] => NADP+ + Hexanoyl-[acp] | cytosol | - | CNAG_03754 or CNAG_02099 | -
Hexanoyl-[acp] + NAD+ => trans-Hex-2-enoyl-[acp] + NADH + H+ | NADH + H+ + trans-Hex-2-enoyl-[acp] => NAD+ + Hexanoyl-[acp] | cytosol | - | CNAG_02099 | -
(R)-3-Hydroxydodecanoyl-[acp] <=> trans-Dodec-2-enoyl-[acp] + H2O | (R)-3-Hydroxydodecanoyl-[acp] <=> H2O + trans-Dodec-2-enoyl-[acp] | cytosol | - | CNAG_02099 or CNAG_02099 | -
Dodecanoyl-[acyl-carrier protein] + NAD+ => trans-Dodec-2-enoyl-[acp] + NADH + H+ | NADH + H+ + trans-Dodec-2-enoyl-[acp] => NAD+ + Dodecanoyl-[acyl-carrier protein] | cytosol | - | CNAG_02099 | -
Dodecanoyl-[acyl-carrier protein] + NADP+ => trans-Dodec-2-enoyl-[acp] + NADPH + H+ | NADPH + H+ + trans-Dodec-2-enoyl-[acp] => NADP+ + Dodecanoyl-[acyl-carrier protein] | cytosol | - | CNAG_02099 or CNAG_03754 | -
(3R)-3-Hydroxytetradecanoyl-[acyl-carrier protein] <=> trans-Tetradec-2-enoyl-[acp] + H2O | (3R)-3-Hydroxytetradecanoyl-[acyl-carrier protein] <=> H2O + trans-Tetradec-2-enoyl-[acp] | cytosol | - | CNAG_02099 or CNAG_02099 | -
Tetradecanoyl-[acp] + NAD+ => trans-Tetradec-2-enoyl-[acp] + NADH + H+ | NADH + H+ + trans-Tetradec-2-enoyl-[acp] => NAD+ + Tetradecanoyl-[acp] | cytosol | - | CNAG_02099 | -
Tetradecanoyl-[acp] + NADP+ => trans-Tetradec-2-enoyl-[acp] + NADPH + H+ | NADPH + H+ + trans-Tetradec-2-enoyl-[acp] => NADP+ + Tetradecanoyl-[acp] | cytosol | - | CNAG_03754 or CNAG_02099 | -
(3R)-3-Hydroxydecanoyl-[acyl-carrier protein] <=> trans-Dec-2-enoyl-[acp] + H2O | (3R)-3-Hydroxydecanoyl-[acyl-carrier protein] <=> H2O + trans-Dec-2-enoyl-[acp] | cytosol | - | CNAG_02099 or CNAG_02099 | -
Decanoyl-[acp] + NADP+ => trans-Dec-2-enoyl-[acp] + NADPH + H+ | NADPH + H+ + trans-Dec-2-enoyl-[acp] => NADP+ + Decanoyl-[acp] | cytosol | - | CNAG_02099 or CNAG_03754 | -
Decanoyl-[acp] + NAD+ => trans-Dec-2-enoyl-[acp] + NADH + H+ | NADH + H+ + trans-Dec-2-enoyl-[acp] => NAD+ + Decanoyl-[acp] | cytosol | - | CNAG_02099 | -
(3R)-3-Hydroxypalmitoyl-[acyl-carrier protein] <=> trans-Hexadec-2-enoyl-[acp] + H2O | (3R)-3-Hydroxypalmitoyl-[acyl-carrier protein] <=> H2O + trans-Hexadec-2-enoyl-[acp] | cytosol | - | CNAG_02099 or CNAG_02099 | -
Hexadecanoyl-[acp] + NAD+ => trans-Hexadec-2-enoyl-[acp] + NADH + H+ | NADH + H+ + trans-Hexadec-2-enoyl-[acp] => NAD+ + Hexadecanoyl-[acp] | cytosol | - | CNAG_02099 | -
NADPH + H+ + trans-Hexadec-2-enoyl-[acp] => NADP+ + Hexadecanoyl-[acp] | NADPH + H+ + trans-Hexadec-2-enoyl-[acp] => NADP+ + Hexadecanoyl-[acp] | cytosol | - | CNAG_03754 or CNAG_02099 | -
ATP + Hexadecanoic acid + CoA => AMP + Palmitoyl-CoA + Diphosphate | ATP + CoA + Hexadecanoic acid => Diphosphate + AMP + Palmitoyl-CoA | unknownCompartment4 | - | CNAG_04485 or CNAG_03019 | -
ATP + CoA + Fatty acid => Diphosphate + AMP + Acyl-CoA | ATP + CoA + Fatty acid => Diphosphate + AMP + Acyl-CoA | unknownCompartment4 | - | CNAG_03019 or CNAG_04485 | -

Genes: CNAG_02099, CNAG_03754, CNAG_00126, CNAG_04553, CNAG_05759, CNAG_04485, CNAG_03019, CNAG_03080

Subsystem: Fatty acid biosynthesis